MegaModel for Pirellula_B from 4 members (ModelSEED/MicrobiomeNotebooks): Reactions with no subsystem (part 1 of 3)
Organism: an organism or community that the file does not name
323 reactions and 168 genes.

1. FACOAL160(ISO) (rxn05250_c0), EC 6.2.1.3
   fa6 + ATP + CoA → AMP + fa6coa + PPi  (cytosol)
   Genes: stroublescreek_2019_sw_WHONDRS-S19S_0089_B_bin.110.RAST.CDS.2918

2. isohexadecanoyl-1-acylglycerol-3-phosphate O-acyltransferase (rxn10219_c0), EC 2.3.1.51
   1-isohexadecanoyl-sn-glycerol 3-phosphate + fa6coa → CoA + H+ + 1,2-diisohexadecanoyl-sn-glycerol 3-phosphate  (cytosol)
   Genes: stroublescreek_2019_sw_WHONDRS-S19S_0089_B_bin.110.RAST.CDS.2906

3. isohexadecanoyl-phosphatidate cytidylyltransferase (rxn10225_c0), EC 2.7.7.41
   1,2-diisohexadecanoyl-sn-glycerol 3-phosphate + CTP → CDP-1,2-diisohexadecanoylglycerol + PPi + H+  (cytosol)
   Genes: stroublescreek_2019_sw_WHONDRS-S19S_0089_B_bin.110.RAST.CDS.3596 or stroublescreek_2019_sw_WHONDRS-S19S_0089_B_bin.110.RAST.CDS.697

4. isohexadecanoyl-CDPdiacylglycerol:sn-glycerol-3-phosphate 3-phosphatidyltransferase (rxn10264_c0), EC 2.7.8.5
   Glycerol-3-phosphate + CDP-1,2-diisohexadecanoylglycerol ⇌ Diisohexadecanoylphosphatidylglycerophosphate + CMP  (cytosol)
   Genes: stroublescreek_2019_sw_WHONDRS-S19S_0089_B_bin.110.RAST.CDS.22

5. (S,S)-Butane-2,3-diol:NAD+ oxidoreductase (rxn02632_c0)
   NAD + (S,S)-2,3-Butanediol ⇌ NADH + (S)-Acetoin + H+  (cytosol)
   Genes: stroublescreek_2019_sw_WHONDRS-S19S_0089_B_bin.110.RAST.CDS.2401

6. aminopeptidase (rxn12637_c0), EC 3.4.13.18
   gly-asp-L + H2O ⇌ Glycine + L-Aspartate  (cytosol)
   Genes: stroublescreek_2019_sw_WHONDRS-S19S_0089_B_bin.110.RAST.CDS.1653 or stroublescreek_2019_sw_WHONDRS-S19S_0089_B_bin.110.RAST.CDS.2425

7. Gly-Phe aminopeptidase (rxn12846_c0), EC 3.4.11.2
   Gly-Phe + H2O ⇌ L-Phenylalanine + Glycine  (cytosol)
   Genes: stroublescreek_2019_sw_WHONDRS-S19S_0089_B_bin.110.RAST.CDS.1653 or stroublescreek_2019_sw_WHONDRS-S19S_0089_B_bin.110.RAST.CDS.2425

8. aminopeptidase (rxn12641_c0), EC 3.4.13.18
   H2O + L-alanylglycine ⇌ L-Alanine + Glycine  (cytosol)
   Genes: stroublescreek_2019_sw_WHONDRS-S19S_0089_B_bin.110.RAST.CDS.1653 or stroublescreek_2019_sw_WHONDRS-S19S_0089_B_bin.110.RAST.CDS.2425

9. Gly-Try aminopeptidase (rxn12847_c0), EC 3.4.11.2
   Gly-Tyr + H2O ⇌ L-Tyrosine + Glycine  (cytosol)
   Genes: stroublescreek_2019_sw_WHONDRS-S19S_0089_B_bin.110.RAST.CDS.1653 or stroublescreek_2019_sw_WHONDRS-S19S_0089_B_bin.110.RAST.CDS.2425

10. aminopeptidase (rxn12646_c0), EC 3.4.13.18
   Gly-Gln + H2O ⇌ Glycine + L-Glutamine  (cytosol)
   Genes: stroublescreek_2019_sw_WHONDRS-S19S_0089_B_bin.110.RAST.CDS.1653 or stroublescreek_2019_sw_WHONDRS-S19S_0089_B_bin.110.RAST.CDS.2425

11. Gly-Cys aminopeptidase (rxn12844_c0), EC 3.4.11.2
   Gly-Cys + H2O ⇌ Glycine + L-Cysteine  (cytosol)
   Genes: stroublescreek_2019_sw_WHONDRS-S19S_0089_B_bin.110.RAST.CDS.1653 or stroublescreek_2019_sw_WHONDRS-S19S_0089_B_bin.110.RAST.CDS.2425

12. methionyl aminopeptidase (rxn12634_c0)
   gly-glu-L + H2O ⇌ L-Glutamate + Glycine  (cytosol)
   Genes: stroublescreek_2019_sw_WHONDRS-S19S_0089_B_bin.110.RAST.CDS.1653 or stroublescreek_2019_sw_WHONDRS-S19S_0089_B_bin.110.RAST.CDS.2425

13. 10-Formyltetrahydrofolate:L-glutamate ligase (ADP-forming) (rxn01210_c0), EC 6.3.2.12, 6.3.2.17
   10-Formyltetrahydrofolate + ATP + L-Glutamate → 10-Formyl-THF-L-glutamate + ADP + Phosphate + H+  (cytosol)
   Genes: stroublescreek_2019_sw_WHONDRS-S19S_0089_B_bin.110.RAST.CDS.174 and stroublescreek_2019_sw_WHONDRS-S19S_0089_B_bin.110.RAST.CDS.174

14. Protein synthesis (B. subtilis) (rxn05296_c0)
   0.0837204 L-Tryptophan + 0.140587 L-Histidine + 0.624744 L-Valine + 0.428869 L-Isoleucine + 0.388589 L-Glutamate + 27.685 H2O + 35.595 ATP + 0.904338 Glycine + 0.759012 L-Alanine + 0.506271 L-Lysine + 0.356206 L-Aspartate + 0.437557 L-Arginine + 0.388589 L-Glutamine + 0.318295 L-Serine + 0.226677 L-Methionine + 0.274066 L-Phenylalanine + 0.21404 L-Tyrosine + 0.135058 L-Cysteine + 0.665814 L-Leucine + 0.326983 L-Proline + 0.356206 L-Asparagine + 0.374372 L-Threonine → Protein + 35.595 ADP + 35.595 Phosphate + 35.595 H+  (cytosol)
   Genes: stroublescreek_2019_sw_WHONDRS-S19S_0089_B_bin.110.RAST.CDS.669 and stroublescreek_2019_sw_WHONDRS-S19S_0089_B_bin.110.RAST.CDS.1731 and (stroublescreek_2019_sw_WHONDRS-S19S_0089_B_bin.110.RAST.CDS.1377 or stroublescreek_2019_sw_WHONDRS-S19S_0089_B_bin.110.RAST.CDS.2214) and stroublescreek_2019_sw_WHONDRS-S19S_0089_B_bin.110.RAST.CDS.1468 and stroublescreek_2019_sw_WHONDRS-S19S_0089_B_bin.110.RAST.CDS.3150 and (stroublescreek_2019_sw_WHONDRS-S19S_0089_B_bin.110.RAST.CDS.2269 or stroublescreek_2019_sw_WHONDRS-S19S_0089_B_bin.110.RAST.CDS.3173) and stroublescreek_2019_sw_WHONDRS-S19S_0089_B_bin.110.RAST.CDS.2551 and stroublescreek_2019_sw_WHONDRS-S19S_0089_B_bin.110.RAST.CDS.2321 and stroublescreek_2019_sw_WHONDRS-S19S_0089_B_bin.110.RAST.CDS.1268 and stroublescreek_2019_sw_WHONDRS-S19S_0089_B_bin.110.RAST.CDS.111 and stroublescreek_2019_sw_WHONDRS-S19S_0089_B_bin.110.RAST.CDS.2700 and stroublescreek_2019_sw_WHONDRS-S19S_0089_B_bin.110.RAST.CDS.2045 and stroublescreek_2019_sw_WHONDRS-S19S_0089_B_bin.110.RAST.CDS.41 and (stroublescreek_2019_sw_WHONDRS-S19S_0089_B_bin.110.RAST.CDS.1732 or stroublescreek_2019_sw_WHONDRS-S19S_0089_B_bin.110.RAST.CDS.1885) and stroublescreek_2019_sw_WHONDRS-S19S_0089_B_bin.110.RAST.CDS.3332 and stroublescreek_2019_sw_WHONDRS-S19S_0089_B_bin.110.RAST.CDS.358 and stroublescreek_2019_sw_WHONDRS-S19S_0089_B_bin.110.RAST.CDS.1508 and stroublescreek_2019_sw_WHONDRS-S19S_0089_B_bin.110.RAST.CDS.3102 and stroublescreek_2019_sw_WHONDRS-S19S_0089_B_bin.110.RAST.CDS.447 and stroublescreek_2019_sw_WHONDRS-S19S_0089_B_bin.110.RAST.CDS.1510 and stroublescreek_2019_sw_WHONDRS-S19S_0089_B_bin.110.RAST.CDS.2320 and stroublescreek_2019_sw_WHONDRS-S19S_0089_B_bin.110.RAST.CDS.237 and stroublescreek_2019_sw_WHONDRS-S19S_0089_B_bin.110.RAST.CDS.1721 and stroublescreek_2019_sw_WHONDRS-S19S_0089_B_bin.110.RAST.CDS.1507 and stroublescreek_2019_sw_WHONDRS-S19S_0089_B_bin.110.RAST.CDS.3466 and stroublescreek_2019_sw_WHONDRS-S19S_0089_B_bin.110.RAST.CDS.2969 and stroublescreek_2019_sw_WHONDRS-S19S_0089_B_bin.110.RAST.CDS.2659 and stroublescreek_2019_sw_WHONDRS-S19S_0089_B_bin.110.RAST.CDS.3103 and stroublescreek_2019_sw_WHONDRS-S19S_0089_B_bin.110.RAST.CDS.26 and stroublescreek_2019_sw_WHONDRS-S19S_0089_B_bin.110.RAST.CDS.2596 and stroublescreek_2019_sw_WHONDRS-S19S_0089_B_bin.110.RAST.CDS.1422 and stroublescreek_2019_sw_WHONDRS-S19S_0089_B_bin.110.RAST.CDS.328 and stroublescreek_2019_sw_WHONDRS-S19S_0089_B_bin.110.RAST.CDS.2661 and stroublescreek_2019_sw_WHONDRS-S19S_0089_B_bin.110.RAST.CDS.2702 and stroublescreek_2019_sw_WHONDRS-S19S_0089_B_bin.110.RAST.CDS.2663 and stroublescreek_2019_sw_WHONDRS-S19S_0089_B_bin.110.RAST.CDS.2190 and (stroublescreek_2019_sw_WHONDRS-S19S_0089_B_bin.110.RAST.CDS.1245 or stroublescreek_2019_sw_WHONDRS-S19S_0089_B_bin.110.RAST.CDS.2779) and stroublescreek_2019_sw_WHONDRS-S19S_0089_B_bin.110.RAST.CDS.873 and stroublescreek_2019_sw_WHONDRS-S19S_0089_B_bin.110.RAST.CDS.994 and (stroublescreek_2019_sw_WHONDRS-S19S_0089_B_bin.110.RAST.CDS.2028 or stroublescreek_2019_sw_WHONDRS-S19S_0089_B_bin.110.RAST.CDS.2725) and stroublescreek_2019_sw_WHONDRS-S19S_0089_B_bin.110.RAST.CDS.3105 and stroublescreek_2019_sw_WHONDRS-S19S_0089_B_bin.110.RAST.CDS.1509

15. GramNegativeBiomass (bio1)
   0.0121667 DNA + 0.544167 Protein + 0.191167 mRNA + 0.00160004 CoA + 0.00160004 ACP + 0.00160004 NAD + 0.00160004 NADP + 0.00160004 K+ + 0.00160004 Mg + 0.00160004 fe3 + 0.00160004 Ca2+ + 0.00160004 Cl- + 0.00160004 Co2+ + 0.00160004 Cu2+ + 0.00160004 FAD + 0.00160004 Fe2+ + 0.00160004 Mn2+ + 0.00160004 Sulfate + 0.00160004 Zn2+ + 0.00160004 Pyridoxal phosphate + 0.00160004 Riboflavin + 0.00160004 S-Adenosyl-L-methionine + 0.00160004 10-Formyltetrahydrofolate + 0.00160004 Tetrahydrofolate + 0.00160004 5-Methyltetrahydrofolate + 0.00160004 GSH + 0.00160004 Heme + 0.00160004 Siroheme + 0.00160004 Spermidine + 0.00160004 Putrescine + 0.00160004 TPP + 0.00160004 Ubiquinone-8 + 0.00160004 2-Demethylmenaquinone 8 + 0.00160004 Menaquinone 8 + 0.00160004 Calomide + 0.0248035 Stearoylcardiolipin (B. subtilis) + 0.0248035 Phosphatidylglycerol dioctadecanoyl + 0.0248035 phosphatidylethanolamine dioctadecanoyl + 0.0320793 Lauroyl-KDO2-lipid IV(A) + 0.0320793 Bactoprenyl diphosphate + 0.0320793 Peptidoglycan polymer (n subunits) + 40 ATP + 40 H2O → Biomass + 0.00160004 apo-ACP + 39.9984 Phosphate + 0.00160004 Dimethylbenzimidazole + 0.00160004 Cobinamide + 0.0320793 Peptidoglycan polymer (n-1 subunits) + 40 ADP + 40 H+  (cytosol)

16. Peptidoglycan subunit synthesis (rxn10199_c0)
   Peptidoglycan polymer (n-1 subunits) + Undecaprenyl-diphospho-N-acetylmuramoyl--N-acetylglucosamine-L-ala-D-glu-meso-2-6-diaminopimeloyl-D-ala-D-ala → Peptidoglycan polymer (n subunits) + Bactoprenyl diphosphate  (cytosol)

17. Teichoic acid (glucose substituted) export (rxn10195_c0), EC 3.6.3.40
   Prenol-45n teichoic acid-glucose substituted + Peptidoglycan polymer (n-1 subunits) ⇌ glycerol teichoic acid (n=45), linked, glucose substituted + H+ + Undecaprenylphosphate  (cytosol)
   Genes: eastriver_2019_sw_WHONDRS-S19S_0100_B_bin.23.RAST.CDS.2059

18. Teichoic acid (unsubstituted) export (rxn10194_c0), EC 3.6.3.40
   Prenol-45n teichoic acid + Peptidoglycan polymer (n-1 subunits) ⇌ glycerol teichoic acid (n=45), linked, unsubstituted + H+ + Undecaprenylphosphate  (cytosol)
   Genes: eastriver_2019_sw_WHONDRS-S19S_0100_B_bin.23.RAST.CDS.2059

19. Teichoic acid (D-alanine substituted) export (rxn10196_c0), EC 3.6.3.40
   Prenol-45n teichoic acid-alanine substituted + Peptidoglycan polymer (n-1 subunits) ⇌ glycerol teichoic acid (n=45), linked, D-ala substituted + H+ + Undecaprenylphosphate  (cytosol)
   Genes: eastriver_2019_sw_WHONDRS-S19S_0100_B_bin.23.RAST.CDS.2059

20. methionyl aminopeptidase (rxn12640_c0)
   H2O + ala-L-glu-L ⇌ L-Glutamate + L-Alanine  (cytosol)
   Genes: stroublescreek_2019_sw_WHONDRS-S19S_0089_B_bin.110.RAST.CDS.1653 or stroublescreek_2019_sw_WHONDRS-S19S_0089_B_bin.110.RAST.CDS.2425

21. gamma-glutamyltranspeptidase family protein (rxn02792_c0), EC 2.3.2.2
   L-Glutamate + H+ + L-3-Cyanoalanine → gamma-Glutamyl-3-aminopropiononitrile + H2O + CO2  (cytosol)
   Genes: stroublescreek_2019_sw_WHONDRS-S19S_0089_B_bin.110.RAST.CDS.2677 or stroublescreek_2019_sw_WHONDRS-S19S_0089_B_bin.110.RAST.CDS.2718 or stroublescreek_2019_sw_WHONDRS-S19S_0089_B_bin.110.RAST.CDS.3233

22. methionyl aminopeptidase (rxn12644_c0)
   H2O + ala-L-Thr-L ⇌ L-Threonine + L-Alanine  (cytosol)
   Genes: stroublescreek_2019_sw_WHONDRS-S19S_0089_B_bin.110.RAST.CDS.1653 or stroublescreek_2019_sw_WHONDRS-S19S_0089_B_bin.110.RAST.CDS.2425

23. aminopeptidase (rxn12639_c0), EC 3.4.13.18
   Ala-Gln + H2O ⇌ L-Alanine + L-Glutamine  (cytosol)
   Genes: stroublescreek_2019_sw_WHONDRS-S19S_0089_B_bin.110.RAST.CDS.2425

24. aminopeptidase (rxn12633_c0), EC 3.4.13.18
   H2O + ala-L-asp-L ⇌ L-Alanine + L-Aspartate  (cytosol)
   Genes: stroublescreek_2019_sw_WHONDRS-S19S_0089_B_bin.110.RAST.CDS.1653 or stroublescreek_2019_sw_WHONDRS-S19S_0089_B_bin.110.RAST.CDS.2425

25. aminopeptidase (rxn12642_c0), EC 3.4.13.18
   Ala-His + H2O ⇌ L-Alanine + L-Histidine  (cytosol)
   Genes: stroublescreek_2019_sw_WHONDRS-S19S_0089_B_bin.110.RAST.CDS.1653 or stroublescreek_2019_sw_WHONDRS-S19S_0089_B_bin.110.RAST.CDS.2425

26. methionyl aminopeptidase (rxn12636_c0)
   met-L-ala-L + H2O + H+ ⇌ L-Alanine + L-Methionine  (cytosol)
   Genes: stroublescreek_2019_sw_WHONDRS-S19S_0089_B_bin.110.RAST.CDS.1653 or stroublescreek_2019_sw_WHONDRS-S19S_0089_B_bin.110.RAST.CDS.2425

27. aminopeptidase (rxn12635_c0), EC 3.4.13.18
   H2O + Gly-Met ⇌ Glycine + L-Methionine  (cytosol)
   Genes: stroublescreek_2019_sw_WHONDRS-S19S_0089_B_bin.110.RAST.CDS.1653 or stroublescreek_2019_sw_WHONDRS-S19S_0089_B_bin.110.RAST.CDS.2425

28. Gly-Leu aminopeptidase (rxn12845_c0), EC 3.4.11.2
   Gly-Leu + H2O ⇌ Glycine + L-Leucine  (cytosol)
   Genes: stroublescreek_2019_sw_WHONDRS-S19S_0089_B_bin.110.RAST.CDS.1653 or stroublescreek_2019_sw_WHONDRS-S19S_0089_B_bin.110.RAST.CDS.2425

29. methionyl aminopeptidase (rxn12645_c0)
   H2O + gly-asn-L ⇌ Glycine + L-Asparagine  (cytosol)
   Genes: stroublescreek_2019_sw_WHONDRS-S19S_0089_B_bin.110.RAST.CDS.1653 or stroublescreek_2019_sw_WHONDRS-S19S_0089_B_bin.110.RAST.CDS.2425

30. Succinyl-CoA:glycine C-succinyl-transferase(decarboxylating) (rxn00600_c0), EC 2.3.1.37
   Glycine + Succinyl-CoA → 2-Amino-3-oxoadipate + CoA  (cytosol)

31. Succinyl-CoA:glycine C-succinyl-transferase(decarboxylating) (rxn01627_c0), EC 2.3.1.37
   H+ + 2-Amino-3-oxoadipate → CO2 + 5-Aminolevulinate  (cytosol)

32. para-aminobenzoate synthetase component II (rxn11258_c0)
   L-Glutamine + Chorismate → Pyruvate + L-Glutamate + H+ + ABEE  (cytosol)

33. UTP:pyruvate 2-O-phosphotransferase (rxn00460_c0), EC 2.7.1.40
   Pyruvate + UTP → UDP + Phosphoenolpyruvate + H+  (cytosol)
   Genes: umpqua_2019_sw_WHONDRS-S19S_0079_A_bin.105.RAST.CDS.930

34. CTP:pyruvate 2-O-phosphotransferase (rxn00411_c0), EC 2.7.1.40
   Pyruvate + CTP → Phosphoenolpyruvate + H+ + CDP  (cytosol)
   Genes: umpqua_2019_sw_WHONDRS-S19S_0079_A_bin.105.RAST.CDS.930

35. 2-Acetolactate pyruvate-lyase (carboxylating) (rxn02185_c0), EC 2.2.1.6
   Pyruvate + 2-Hydroxyethyl-ThPP → TPP + ALCTT  (cytosol)

36. O-Succinyl-L-homoserine succinate-lyase (adding cysteine) (rxn01816_c0), EC 2.5.1.48
   Cystathionine + Succinate + H+ ⇌ L-Cysteine + O-Succinyl-L-homoserine  (cytosol)
   Genes: stroublescreek_2019_sw_WHONDRS-S19S_0089_B_bin.110.RAST.CDS.820

37. 7-mercaptoheptanoate synthase (rxn10424_c0)
   7-oxoheptanoic acid + NADH + H+ + L-Cysteine → 7-mercaptoheptanoic acid + NAD + L-Serine  (cytosol)

38. Glycerophosphodiester phosphodiesterase (Glycerophosphoserine) (rxn08668_c0), EC 3.1.4.46
   Glycerophosphoserine + H2O ⇌ L-Serine + H+ + Glycerol-3-phosphate  (cytosol)
   Genes: stroublescreek_2019_sw_WHONDRS-S19S_0089_B_bin.110.RAST.CDS.3563

39. Phosphatidylserine syntase (n-C18:0) (rxn09210_c0), EC 2.7.8.8
   L-Serine + CDP-1,2-dioctadecanoylglycerol → CMP + 2 H+ + phosphatidylserine dioctadecanoyl  (cytosol)

40. Phosphatidylserine decarboxylase (n-C18:0) (rxn09202_c0), EC 4.1.1.65
   phosphatidylserine dioctadecanoyl + 2 H+ → CO2 + phosphatidylethanolamine dioctadecanoyl  (cytosol)

41. isopentadecanoyl-CDPdiacylglycerol:sn-glycerol-3-phosphate 3-phosphatidyltransferase (rxn10262_c0), EC 2.7.8.5
   Glycerol-3-phosphate + CDP-1,2-diisopentadecanoylglycerol ⇌ Diisopentadecanoylphosphatidylglycerophosphate + CMP  (cytosol)
   Genes: stroublescreek_2019_sw_WHONDRS-S19S_0089_B_bin.110.RAST.CDS.22

42. Lysophospholipase L2 (2-acylglycerophosphotidate, n-C12:0) (rxn08817_c0), EC 3.1.1.5
   2-dodecanoyl-sn-glycerol 3-phosphate + H2O ⇌ ddca + 2 H+ + Glycerol-3-phosphate  (cytosol)
   Genes: stroublescreek_2019_sw_WHONDRS-S19S_0089_B_bin.110.RAST.CDS.1177

43. Lysophospholipase L1 (2-acylglycerophosphotidate, n-C12:0) (periplasm) (rxn08796_c0), EC 3.1.1.5
   1-dodecanoyl-sn-glycerol 3-phosphate + H2O ⇌ H+ + Glycerol-3-phosphate + ddca  (cytosol)
   Genes: stroublescreek_2019_sw_WHONDRS-S19S_0089_B_bin.110.RAST.CDS.1177

44. Lysophospholipase L2 (2-acylglycerophosphotidate, n-C18:1) (rxn08823_c0), EC 3.1.1.5
   2-octadec-11-enoyl-sn-glycerol 3-phosphate + H2O ⇌ 2 H+ + Glycerol-3-phosphate + octadecenoate  (cytosol)
   Genes: stroublescreek_2019_sw_WHONDRS-S19S_0089_B_bin.110.RAST.CDS.1177

45. Lysophospholipase L1 (2-acylglycerophosphotidate, n-C18:1) (periplasm) (rxn08802_c0), EC 3.1.1.5
   1-octadec-11-enoyl-sn-glycerol 3-phosphate + H2O ⇌ 2 H+ + Glycerol-3-phosphate + octadecenoate  (cytosol)
   Genes: stroublescreek_2019_sw_WHONDRS-S19S_0089_B_bin.110.RAST.CDS.1177

46. anteisopentadecanoyl-CDPdiacylglycerol:sn-glycerol-3-phosphate 3-phosphatidyltransferase (rxn10263_c0), EC 2.7.8.5
   CDP-1,2-dianteisopentadecanoylglycerol + Glycerol-3-phosphate ⇌ Dianteisopentadecanoylphosphatidylglycerophosphate + CMP  (cytosol)
   Genes: stroublescreek_2019_sw_WHONDRS-S19S_0089_B_bin.110.RAST.CDS.22

47. Lysophospholipase L1 (2-acylglycerophosphotidate, n-C16:0) (periplasm) (rxn08799_c0), EC 3.1.1.5
   1-hexadecanoyl-sn-glycerol 3-phosphate + H2O ⇌ 2 H+ + Glycerol-3-phosphate + Palmitate  (cytosol)
   Genes: stroublescreek_2019_sw_WHONDRS-S19S_0089_B_bin.110.RAST.CDS.1177

48. Phosphatidylglycerol synthase (n-C16:0) (rxn09111_c0), EC 2.7.8.5
   CDP-1,2-dihexadecanoylglycerol + Glycerol-3-phosphate ⇌ Phosphatidylglycerophosphate dihexadecanoyl + CMP  (cytosol)
   Genes: stroublescreek_2019_sw_WHONDRS-S19S_0089_B_bin.110.RAST.CDS.22

49. Phosphatidylglycerol synthase (n-C18:1) (rxn09114_c0), EC 2.7.8.5
   CDP-1,2-dioctadec-11-enoylglycerol + Glycerol-3-phosphate ⇌ Phosphatidylglycerophosphate dioctadec-11-enoyl + CMP  (cytosol)
   Genes: stroublescreek_2019_sw_WHONDRS-S19S_0089_B_bin.110.RAST.CDS.22

50. Lysophospholipase L2 (2-acylglycerophosphotidate, n-C18:0) (rxn08822_c0), EC 3.1.1.5
   2-octadecanoyl-sn-glycerol 3-phosphate + H2O ⇌ 2 H+ + Glycerol-3-phosphate + ocdca  (cytosol)
   Genes: stroublescreek_2019_sw_WHONDRS-S19S_0089_B_bin.110.RAST.CDS.1177

51. Lysophospholipase L1 (2-acylglycerophosphotidate, n-C18:0) (periplasm) (rxn08801_c0), EC 3.1.1.5
   H2O + 1-octadecanoyl-sn-glycerol 3-phosphate ⇌ H+ + Glycerol-3-phosphate + ocdca  (cytosol)
   Genes: stroublescreek_2019_sw_WHONDRS-S19S_0089_B_bin.110.RAST.CDS.1177

52. Lysophospholipase L2 (2-acylglycerophosphotidate, n-C16:1) (rxn08821_c0), EC 3.1.1.5
   2-hexadec-9-enoyl-sn-glycerol 3-phosphate + H2O ⇌ 2 H+ + Glycerol-3-phosphate + hexadecenoate  (cytosol)
   Genes: stroublescreek_2019_sw_WHONDRS-S19S_0089_B_bin.110.RAST.CDS.1177

53. glycerol-3-phosphate acyltransferase (C12:0) (rxn08546_c0), EC 2.3.1.15
   Glycerol-3-phosphate + Dodecanoyl-ACP → ACP + 1-dodecanoyl-sn-glycerol 3-phosphate  (cytosol)
   Genes: stroublescreek_2019_sw_WHONDRS-S19S_0089_B_bin.110.RAST.CDS.1283 or stroublescreek_2019_sw_WHONDRS-S19S_0089_B_bin.110.RAST.CDS.1373 or stroublescreek_2019_sw_WHONDRS-S19S_0089_B_bin.110.RAST.CDS.3442

54. acyl-[acyl-carrier-protein] synthetase  (n-C16:1) (rxn08017_c0), EC 6.2.1.20
   ATP + ACP + hexadecenoate → Hexadecenoyl-ACP + PPi + AMP + 2 H+  (cytosol)
   Genes: stroublescreek_2019_sw_WHONDRS-S19S_0089_B_bin.110.RAST.CDS.838 or (stroublescreek_2019_sw_WHONDRS-S19S_0089_B_bin.110.RAST.CDS.838 and (stroublescreek_2019_sw_WHONDRS-S19S_0089_B_bin.110.RAST.CDS.1283 or stroublescreek_2019_sw_WHONDRS-S19S_0089_B_bin.110.RAST.CDS.1373 or stroublescreek_2019_sw_WHONDRS-S19S_0089_B_bin.110.RAST.CDS.3442))

55. 1-hexadec-7-enoyl-sn-glycerol 3-phosphate O-acyltransferase (n-C16:1) (rxn08087_c0), EC 2.3.1.51
   1-hexadec-9-enoyl-sn-glycerol 3-phosphate + H+ + Hexadecenoyl-ACP → ACP + 1,2-dihexadec-9-enoyl-sn-glycerol 3-phosphate  (cytosol)
   Genes: stroublescreek_2019_sw_WHONDRS-S19S_0089_B_bin.110.RAST.CDS.2906

56. palmitate-[acyl-carrier-protein] ligase (rxn08016_c0), EC 6.2.1.20
   ATP + Palmitate + ACP → Palmitoyl-ACP + PPi + AMP + 2 H+  (cytosol)
   Genes: stroublescreek_2019_sw_WHONDRS-S19S_0089_B_bin.110.RAST.CDS.838 or stroublescreek_2019_sw_WHONDRS-S19S_0089_B_bin.110.RAST.CDS.838

57. 1-hexadecanoyl-sn-glycerol 3-phosphate O-acyltransferase (n-C16:0) (rxn08086_c0), EC 2.3.1.51
   H+ + Palmitoyl-ACP + 1-hexadecanoyl-sn-glycerol 3-phosphate → 1,2-dihexadecanoyl-sn-glycerol 3-phosphate + ACP  (cytosol)
   Genes: stroublescreek_2019_sw_WHONDRS-S19S_0089_B_bin.110.RAST.CDS.2906

58. acyl-[acyl-carrier-protein] synthetase  (n-C8:0) (rxn08022_c0), EC 6.2.1.20, 6.2.1.47
   octanoate + ATP + ACP → Octanoyl-ACP + PPi + AMP + H+  (cytosol)
   Genes: stroublescreek_2019_sw_WHONDRS-S19S_0089_B_bin.110.RAST.CDS.838 or stroublescreek_2019_sw_WHONDRS-S19S_0089_B_bin.110.RAST.CDS.838

59. laurate-[acyl-carrier-protein] ligase (rxn08020_c0), EC 6.2.1.20
   ATP + ddca + ACP → PPi + AMP + H+ + Dodecanoyl-ACP  (cytosol)
   Genes: stroublescreek_2019_sw_WHONDRS-S19S_0089_B_bin.110.RAST.CDS.838 and stroublescreek_2019_sw_WHONDRS-S19S_0089_B_bin.110.RAST.CDS.838 and (stroublescreek_2019_sw_WHONDRS-S19S_0089_B_bin.110.RAST.CDS.1283 or stroublescreek_2019_sw_WHONDRS-S19S_0089_B_bin.110.RAST.CDS.1373 or stroublescreek_2019_sw_WHONDRS-S19S_0089_B_bin.110.RAST.CDS.3442)

60. 1-tetradecanoyl-sn-glycerol 3-phosphate O-acyltransferase (n-C12:0) (rxn08083_c0), EC 2.3.1.51
   Dodecanoyl-ACP + H+ + 1-dodecanoyl-sn-glycerol 3-phosphate → 1,2-didodecanoyl-sn-glycerol 3-phosphate + ACP  (cytosol)
   Genes: stroublescreek_2019_sw_WHONDRS-S19S_0089_B_bin.110.RAST.CDS.2906

61. acyl-[acyl-carrier-protein] synthetase  (n-C14:1) (rxn08015_c0), EC 6.2.1.20
   ATP + ACP + tetradecenoate → PPi + AMP + 2 H+ + Tetradecenoyl-ACP  (cytosol)
   Genes: stroublescreek_2019_sw_WHONDRS-S19S_0089_B_bin.110.RAST.CDS.1283 or stroublescreek_2019_sw_WHONDRS-S19S_0089_B_bin.110.RAST.CDS.1373 or stroublescreek_2019_sw_WHONDRS-S19S_0089_B_bin.110.RAST.CDS.3442

62. 1-tetradec-7-enoyl-sn-glycerol 3-phosphate O-acyltransferase (n-C14:1) (rxn08085_c0), EC 2.3.1.51
   Tetradecenoyl-ACP + H+ + 1-tetradec-7-enoyl-sn-glycerol 3-phosphate → ACP + 1,2-ditetradec-7-enoyl-sn-glycerol 3-phosphate  (cytosol)
   Genes: stroublescreek_2019_sw_WHONDRS-S19S_0089_B_bin.110.RAST.CDS.2906

63. [Acyl-carrier-protein] acetyltransferase (rxn05457_c0)
   CoA + Myristoyl-ACP ⇌ Myristoyl-CoA + ACP  (cytosol)
   Genes: eastriver_2019_sw_WHONDRS-S19S_0100_B_bin.23.RAST.CDS.2507

64. myristoyl-1-acylglycerol-3-phosphate O-acyltransferase (rxn10212_c0), EC 2.3.1.51
   H+ + Myristoyl-CoA + 1-tetradecanoyl-sn-glycerol 3-phosphate → CoA + 1,2-ditetradecanoyl-sn-glycerol 3-phosphate  (cytosol)
   Genes: stroublescreek_2019_sw_WHONDRS-S19S_0089_B_bin.110.RAST.CDS.2906

65. CDP-diacylglycerol synthetase (n-C14:0) (rxn08307_c0), EC 2.7.7.41
   CTP + 1,2-ditetradecanoyl-sn-glycerol 3-phosphate → PPi + H+ + CDP-1,2-ditetradecanoylglycerol  (cytosol)
   Genes: stroublescreek_2019_sw_WHONDRS-S19S_0089_B_bin.110.RAST.CDS.3596 or stroublescreek_2019_sw_WHONDRS-S19S_0089_B_bin.110.RAST.CDS.697

66. Phosphatidylglycerol synthase (n-C14:0) (rxn09109_c0), EC 2.7.8.5
   CDP-1,2-ditetradecanoylglycerol + Glycerol-3-phosphate ⇌ Phosphatidylglycerophosphate ditetradecanoyl + CMP  (cytosol)
   Genes: stroublescreek_2019_sw_WHONDRS-S19S_0089_B_bin.110.RAST.CDS.22

67. CDP-diacylglycerol synthetase (n-C14:1) (rxn08308_c0), EC 2.7.7.41
   1,2-ditetradec-7-enoyl-sn-glycerol 3-phosphate + CTP → CDP-1,2-ditetradec-7-enoylglycerol + PPi + H+  (cytosol)
   Genes: stroublescreek_2019_sw_WHONDRS-S19S_0089_B_bin.110.RAST.CDS.3596 or stroublescreek_2019_sw_WHONDRS-S19S_0089_B_bin.110.RAST.CDS.697

68. Phosphatidylglycerol synthase (n-C14:1) (rxn09110_c0), EC 2.7.8.5
   Glycerol-3-phosphate + CDP-1,2-ditetradec-7-enoylglycerol ⇌ Phosphatidylglycerophosphate ditetradec-7-enoyl + CMP  (cytosol)
   Genes: stroublescreek_2019_sw_WHONDRS-S19S_0089_B_bin.110.RAST.CDS.22

69. glycerol-3-phosphate acyltransferase (C14:1) (rxn08548_c0), EC 2.3.1.15
   2 H+ + Glycerol-3-phosphate + Tetradecenoyl-ACP → ACP + 1-tetradec-7-enoyl-sn-glycerol 3-phosphate  (cytosol)
   Genes: stroublescreek_2019_sw_WHONDRS-S19S_0089_B_bin.110.RAST.CDS.1283 or stroublescreek_2019_sw_WHONDRS-S19S_0089_B_bin.110.RAST.CDS.1373 or stroublescreek_2019_sw_WHONDRS-S19S_0089_B_bin.110.RAST.CDS.3442

70. Lysophospholipase L1 (2-acylglycerophosphotidate, n-C14:1) (periplasm) (rxn08798_c0), EC 3.1.1.5
   1-tetradec-7-enoyl-sn-glycerol 3-phosphate + H2O → 2 H+ + Glycerol-3-phosphate + tetradecenoate  (cytosol)
   Genes: stroublescreek_2019_sw_WHONDRS-S19S_0089_B_bin.110.RAST.CDS.1177

71. glycerol-3-phosphate dehydrogenase (menaquinone-8) (rxn08557_c0), EC 1.1.99.5
   Menaquinone 8 + Glycerol-3-phosphate → Menaquinol 8 + Glycerone-phosphate  (cytosol)
   Genes: stroublescreek_2019_sw_WHONDRS-S19S_0089_B_bin.110.RAST.CDS.1144

72. Glycerone phosphate phosphohydrolase (alkaline optimum) (rxn00743_c0), EC 3.1.3.1, 3.1.3.2
   H2O + Glycerone-phosphate → Glycerone + Phosphate  (cytosol)
   Genes: stroublescreek_2019_sw_WHONDRS-S19S_0089_B_bin.110.RAST.CDS.1302 or stroublescreek_2019_sw_WHONDRS-S19S_0089_B_bin.110.RAST.CDS.1564 or stroublescreek_2019_sw_WHONDRS-S19S_0089_B_bin.110.RAST.CDS.261 or stroublescreek_2019_sw_WHONDRS-S19S_0089_B_bin.110.RAST.CDS.2966 or stroublescreek_2019_sw_WHONDRS-S19S_0089_B_bin.110.RAST.CDS.301 or stroublescreek_2019_sw_WHONDRS-S19S_0089_B_bin.110.RAST.CDS.3284

73. fumarate reductase (rxn08527_c0), EC 1.3.99.1
   Fumarate + Menaquinol 8 → Succinate + Menaquinone 8  (cytosol)

74. fumarate reductase (rxn08528_c0), EC 1.3.99.1
   Fumarate + 2-Demethylmenaquinol 8 ⇌ Succinate + 2-Demethylmenaquinone 8  (cytosol)
   Genes: umpqua_2019_sw_WHONDRS-S19S_0079_A_bin.105.RAST.CDS.2330

75. Glycolate oxidase (rxn08657_c0)
   Glycolate + 2-Demethylmenaquinone 8 → Glyoxalate + 2-Demethylmenaquinol 8  (cytosol)
   Genes: stroublescreek_2019_sw_WHONDRS-S19S_0089_B_bin.110.RAST.CDS.1368

76. aldehyde dehydrogenase (glyoxylate, NAD) (rxn05734_c0)
   Glyoxalate + H2O + NAD ⇌ Oxalate + NADH + 2 H+  (cytosol)
   Genes: stroublescreek_2019_sw_WHONDRS-S19S_0089_B_bin.110.RAST.CDS.2392 or stroublescreek_2019_sw_WHONDRS-S19S_0089_B_bin.110.RAST.CDS.2731 or stroublescreek_2019_sw_WHONDRS-S19S_0089_B_bin.110.RAST.CDS.282 or stroublescreek_2019_sw_WHONDRS-S19S_0089_B_bin.110.RAST.CDS.961

77. RXN-13329 (rxn23589_c0)
   NH3 + Glyoxalate → H2O + Iminoglycine  (cytosol)

78. S-adenosylmethione:2-demethylmenaquinone methyltransferase (rxn10094_c0)
   S-Adenosyl-L-methionine + 2-Demethylmenaquinone 8 → S-Adenosyl-homocysteine + H+ + Menaquinone 8  (cytosol)
   Genes: eastriver_2019_sw_WHONDRS-S19S_0100_B_bin.23.RAST.CDS.1462

79. Glycolate oxidase (rxn08656_c0)
   Glycolate + Menaquinone 8 → Glyoxalate + Menaquinol 8  (cytosol)
   Genes: stroublescreek_2019_sw_WHONDRS-S19S_0089_B_bin.110.RAST.CDS.1368

80. Malate dehydrogenase (menaquinone 8 as acceptor) (rxn08901_c0), EC 1.1.99.16
   L-Malate + Menaquinone 8 → Oxaloacetate + Menaquinol 8  (cytosol)
   Genes: umpqua_2019_sw_WHONDRS-S19S_0079_A_bin.105.RAST.CDS.542

81. L-Lactate dehydrogenase (menaquinone) (rxn08793_c0), EC 1.1.2.3
   L-Lactate + Menaquinone 8 → Pyruvate + Menaquinol 8  (cytosol)
   Genes: umpqua_2019_sw_WHONDRS-S19S_0079_A_bin.105.RAST.CDS.1816

82. Phosphatidylglycerol synthase (n-C18:0) (rxn09113_c0), EC 2.7.8.5
   Glycerol-3-phosphate + CDP-1,2-dioctadecanoylglycerol ⇌ Phosphatidylglycerophosphate dioctadecanoyl + CMP  (cytosol)
   Genes: stroublescreek_2019_sw_WHONDRS-S19S_0089_B_bin.110.RAST.CDS.22

83. phosphatidylglycerol phosphate phosphatase (n-C18:0) (rxn09106_c0), EC 3.1.3.27
   H2O + Phosphatidylglycerophosphate dioctadecanoyl → Phosphate + H+ + Phosphatidylglycerol dioctadecanoyl  (cytosol)

84. stearoyl-cardiolipin synthase (rxn10336_c0)
   2 Phosphatidylglycerol dioctadecanoyl → Stearoylcardiolipin (B. subtilis) + Glycerol  (cytosol)

85. Lysophospholipase L2 (2-acylglycerophosphotidate, n-C16:0) (rxn08820_c0), EC 3.1.1.5
   2-hexadecanoyl-sn-glycerol 3-phosphate + H2O ⇌ 2 H+ + Glycerol-3-phosphate + Palmitate  (cytosol)
   Genes: stroublescreek_2019_sw_WHONDRS-S19S_0089_B_bin.110.RAST.CDS.1177

86. Lysophospholipase L2 (2-acylglycerophosphotidate, n-C14:0) (rxn08818_c0), EC 3.1.1.5
   2-tetradecanoyl-sn-glycerol 3-phosphate + H2O ⇌ 2 H+ + Glycerol-3-phosphate + Myristic acid  (cytosol)
   Genes: stroublescreek_2019_sw_WHONDRS-S19S_0089_B_bin.110.RAST.CDS.1177

87. anteisoheptadecanoyl-CDPdiacylglycerol:sn-glycerol-3-phosphate 3-phosphatidyltransferase (rxn10260_c0), EC 2.7.8.5
   Glycerol-3-phosphate + CDP-1,2-dianteisoheptadecanoylglycerol ⇌ Dianteisoheptadecanoylphosphatidylglycerophosphate + CMP  (cytosol)
   Genes: stroublescreek_2019_sw_WHONDRS-S19S_0089_B_bin.110.RAST.CDS.22

88. isoheptadecanoyl-CDPdiacylglycerol:sn-glycerol-3-phosphate 3-phosphatidyltransferase (rxn10259_c0), EC 2.7.8.5
   CDP-1,2-diisoheptadecanoylglycerol + Glycerol-3-phosphate ⇌ Diisoheptadecanoylphosphatidylglycerophosphate + CMP  (cytosol)
   Genes: stroublescreek_2019_sw_WHONDRS-S19S_0089_B_bin.110.RAST.CDS.22

89. glycerol-3-phosphate acyltransferase (C16:0) (rxn08549_c0), EC 2.3.1.15
   2 H+ + Glycerol-3-phosphate + Palmitoyl-ACP → ACP + 1-hexadecanoyl-sn-glycerol 3-phosphate  (cytosol)
   Genes: stroublescreek_2019_sw_WHONDRS-S19S_0089_B_bin.110.RAST.CDS.1283 or stroublescreek_2019_sw_WHONDRS-S19S_0089_B_bin.110.RAST.CDS.1373 or stroublescreek_2019_sw_WHONDRS-S19S_0089_B_bin.110.RAST.CDS.3442

90. palmitoyl-1-acylglycerol-3-phosphate O-acyltransferase (rxn10211_c0), EC 2.3.1.51
   Palmitoyl-CoA + 1-hexadecanoyl-sn-glycerol 3-phosphate → CoA + 1,2-dihexadecanoyl-sn-glycerol 3-phosphate  (cytosol)
   Genes: stroublescreek_2019_sw_WHONDRS-S19S_0089_B_bin.110.RAST.CDS.2906

91. CDP-diacylglycerol synthetase (n-C16:0) (rxn08309_c0), EC 2.7.7.41
   CTP + 1,2-dihexadecanoyl-sn-glycerol 3-phosphate → PPi + H+ + CDP-1,2-dihexadecanoylglycerol  (cytosol)
   Genes: stroublescreek_2019_sw_WHONDRS-S19S_0089_B_bin.110.RAST.CDS.3596 or stroublescreek_2019_sw_WHONDRS-S19S_0089_B_bin.110.RAST.CDS.697

92. Lysophospholipase L1 (2-acylglycerophosphotidate, n-C16:1) (periplasm) (rxn08800_c0), EC 3.1.1.5
   H2O + 1-hexadec-9-enoyl-sn-glycerol 3-phosphate ⇌ 2 H+ + Glycerol-3-phosphate + hexadecenoate  (cytosol)
   Genes: stroublescreek_2019_sw_WHONDRS-S19S_0089_B_bin.110.RAST.CDS.1177

93. isotetradecanoyl-CDPdiacylglycerol:sn-glycerol-3-phosphate 3-phosphatidyltransferase (rxn10261_c0), EC 2.7.8.5
   Glycerol-3-phosphate + CDP-1,2-diisotetradecanoylglycerol ⇌ Diisotetradecanoylphosphatidylglycerophosphate + CMP  (cytosol)
   Genes: stroublescreek_2019_sw_WHONDRS-S19S_0089_B_bin.110.RAST.CDS.22

94. Lysophospholipase L1 (2-acylglycerophosphotidate, n-C14:0) (periplasm) (rxn08797_c0), EC 3.1.1.5
   H2O + 1-tetradecanoyl-sn-glycerol 3-phosphate ⇌ H+ + Glycerol-3-phosphate + Myristic acid  (cytosol)
   Genes: stroublescreek_2019_sw_WHONDRS-S19S_0089_B_bin.110.RAST.CDS.1177

95. Phosphatidylglycerol synthase (n-C12:0) (rxn09108_c0), EC 2.7.8.5
   Glycerol-3-phosphate + CDP-1,2-didodecanoylglycerol ⇌ Phosphatidylglycerophosphate didodecanoyl + CMP  (cytosol)
   Genes: stroublescreek_2019_sw_WHONDRS-S19S_0089_B_bin.110.RAST.CDS.22

96. Phosphatidylglycerol synthase (n-C16:1) (rxn09112_c0), EC 2.7.8.5
   Glycerol-3-phosphate + CDP-1,2-dihexadec-9-enoylglycerol ⇌ Phosphatidylglycerophosphate dihexadec-9-enoyl + CMP  (cytosol)
   Genes: stroublescreek_2019_sw_WHONDRS-S19S_0089_B_bin.110.RAST.CDS.22

97. Lysophospholipase L2 (2-acylglycerophosphoethanolamine, n-C14:0) (rxn08839_c0), EC 3.1.1.5
   2-Acyl-sn-glycero-3-phosphoethanolamine tetradecanoyl + H2O ⇌ Myristic acid + H+ + Glycerophosphoethanolamine  (cytosol)
   Genes: stroublescreek_2019_sw_WHONDRS-S19S_0089_B_bin.110.RAST.CDS.1177